AGORA2 Mycobacterium abscessus 5S 0817: CoA synthesis
Organism: Mycobacterium abscessus 5S 0817
11 reactions and 11 genes.
Reactions are grouped by the subsystem they have in other AGORA2 strains.

1. acyl-carrier protein synthase (ACPS1), EC 2.7.8.7
   apoprotein + CoA → acyl carrier protein + H+ + adenosine 3,5-bismonophosphate(4-)  (cytoplasm)
   Genes: HJ75_RS22920

2. 3-methyl-2-oxobutanoate hydroxymethyltransferase (MOHMT), EC 2.1.2.11
   3-methyl-2-oxobutanoate + H2O + 5,10-Methylenetetrahydrofolate → 2-Dehydropantoate + 5,6,7,8-Tetrahydrofolate  (cytoplasm)
   Genes: 1001735.3.852.peg

3. 2-dehydropantoate 2-reductase (DPR), EC 1.1.1.169
   2-Dehydropantoate + H+ + NADPH → NADP+ + (R)-Pantoate  (cytoplasm)
   Genes: 1001735.3.3721.peg or 1001735.3.4976.peg

4. pantothenate synthase (PANTS), EC 6.3.2.1
   beta-alanine + ATP + (R)-Pantoate → AMP + H+ + (R)-Pantothenate + Diphosphate  (cytoplasm)
   Genes: 1001735.3.4318.peg

5. Pantothenate Kinase (PNTK), EC 2.7.1.33
   ATP + (R)-Pantothenate → D-4-Phosphopantothenate + ADP + H+  (cytoplasm)
   Genes: 1001735.3.239_7.peg or 1001735.3.4320_9.peg

6. Phosphopantothenate-Cysteine Ligase (PPNCL3), EC 6.3.2.-, 6.3.2.5
   D-4-Phosphopantothenate + ATP + L-cysteine → N-((R)-4-Phosphopantothenoyl)-L-cysteine + AMP + H+ + Diphosphate  (cytoplasm)
   Genes: HJ75_RS00815

7. Phosphopantothenoylcysteine Decarboxylase (PPCDC), EC 4.1.1.36
   N-((R)-4-Phosphopantothenoyl)-L-cysteine + H+ → CO2 + Pantetheine 4-phosphate  (cytoplasm)
   Genes: 1001735.3.5067.peg

8. Phosphopantetheine Adenylyltransferase (Ec 2.7.7.3) (PTPAT)
   ATP + H+ + Pantetheine 4-phosphate → Dephospho-CoA + Diphosphate  (cytoplasm)
   Genes: 1001735.3.2046_15.peg

9. Dephospho Coenzyme A Kinase (DPCOAK), EC 2.7.1.24
   ATP + Dephospho-CoA → ADP + CoA + H+  (cytoplasm)
   Genes: 1001735.3.1172_12.peg

10. ATP:Pantothenate 4-Phosphotransferase (r0578), EC 2.7.1.33
   ATP + pantetheine ⇌ ADP + H+ + Pantetheine 4-phosphate  (cytoplasm)
   Genes: 1001735.3.239_7.peg or 1001735.3.4320_9.peg

11. (R)-4-Phosphopantothenate:L-Cysteine Ligase Ec:6.3.2.5 (r0671)
   D-4-Phosphopantothenate + CTP + L-cysteine → N-((R)-4-Phosphopantothenoyl)-L-cysteine + CMP + H+ + Diphosphate  (cytoplasm)
   Genes: 1001735.3.5067.peg